# De Novo Triacylglycerol Biosynthesis TG(21:0/i-12:0/i-19:0) (SMP0109689, PW110732)

Organism: Bos taurus
Category: Metabolite Pathway / Metabolic
Propagated by homology from SMP0035687

## Description
A triglyceride (TG, triacylglycerol, TAG, or triacylglyceride) is an ester derived from glycerol and three fatty acids. Triglycerides are the main constituents of body fat in humans and other animals, as well as vegetable fat. They are also present in the blood to enable the bidirectional transference of adipose fat and blood glucose from the liver, and are a major component of human skin oils (Wikipedia). De novo biosynthesis of triglycerides is also known as the phosphatidic acid pathway, and it is mainly associated with the liver and adipose tissue. All membrane-localized enzymes are coloured dark green in the image. First, dihydroxyacetone phosphate (or glycerone phosphate) from glycolysis is used by the cytosolic enzyme glycerol-3-phosphate dehydrogenase [NAD(+)] to synthesize sn-glycerol 3-phosphate. Second, the mitochondrial outer membrane enzyme glycerol-3-phosphate acyltransferase esterifies an acyl-group to the sn-1 position of sn-glycerol 3-phosphate to form 1-acyl-sn-glycerol 3-phosphate (lysophosphatidic acid or LPA). The next three steps are localized to the endoplasmic reticulum membrane. The enzyme 1-acyl-sn-glycerol-3-phosphate acyltransferase converts LPA into phosphatidic acid (1,2-diacyl-sn-glycerol 3-phosphate) by esterifying an acyl-group to the sn-2 position of the glycerol backbone. Next, magnesium-dependent phosphatidate phosphatase catalyzes the conversion of phosphatidic acid into diacylglycerol. Last, the enzyme diacylglycerol O-acyltransferase synthesizes triacylglycerol from diacylglycerol and a fatty acyl-CoA.

## Proteins
Glycerol-3-phosphate dehydrogenase [NAD(+)], cytoplasmic (GPD1, Q5EA88); Dihydroxyacetone phosphate acyltransferase (GNPAT, A4IF87); Lipin 1 (LPIN1, E1BPE8); Diacylglycerol O-acyltransferase 1 (DGAT1, Q8MK44); 1-acyl-sn-glycerol-3-phosphate acyltransferase alpha (AGPAT1, Q95JH2)

## Metabolites
Coenzyme A; DG(21:0/i-12:0/0:0); Dihydroxyacetone phosphate; Glycerol 3-phosphate; Heneicosanoyl-CoA; Hydrogen Ion; Isododecanoyl-CoA; Isononadecanoyl-CoA; LPA(21:0/0:0); NAD; NADH; PA(21:0/i-12:0); Phosphate; TG(21:0/i-12:0/i-19:0); Water

## Reactions and transport
1. NADH + Dihydroxyacetone phosphate + Hydrogen Ion => NAD + Glycerol 3-phosphate; enzyme: Glycerol-3-phosphate dehydrogenase [NAD(+)], cytoplasmic (GPD1)
2. Heneicosanoyl-CoA + Glycerol 3-phosphate => Coenzyme A + LPA(21:0/0:0); enzyme: Dihydroxyacetone phosphate acyltransferase (GNPAT)
3. Transport: LPA(21:0/0:0) [Mitochondrial Outer Membrane] => LPA(21:0/0:0) [Endoplasmic Reticulum Membrane]
4. LPA(21:0/0:0) + Isododecanoyl-CoA => Coenzyme A + PA(21:0/i-12:0); enzyme: 1-acyl-sn-glycerol-3-phosphate acyltransferase alpha (AGPAT1)
5. PA(21:0/i-12:0) + Water => Phosphate + DG(21:0/i-12:0/0:0); enzyme: Lipin 1 (LPIN1)
6. Isononadecanoyl-CoA + DG(21:0/i-12:0/0:0) => Coenzyme A + TG(21:0/i-12:0/i-19:0); enzyme: Diacylglycerol O-acyltransferase 1 (DGAT1)

## Linked pathways
Glycolysis via Dihydroxyacetone phosphate

## References
PMID 8944226, PMID 16305752, PMID 11860120, PMID 19393038, PMID 11827942, PMID 12077321